Thiamine metabolism in Staphylococcus aureus M0210
Subsystem of AGORA2 Staphylococcus aureus M0210, a genome-scale metabolic model of Staphylococcus aureus M0210, version 2.01. It holds 12 reactions and 9 genes.

- 5-amino-1-(5-phospho-D-ribosyl)imidazole + Water -> 4-Amino-5-hydroxymethyl-2-methylpyrimidine + glycolaldehyde + 0.5 O2 + hydrogenphosphate in the cytosol. 4-amino-5-hydroxymethyl-2-methylpyrimidine synthetase, no gene assigned.
- 4-Amino-5-hydroxymethyl-2-methylpyrimidine + ATP -> 4-Amino-2-methyl-5-phosphomethylpyrimidine + ADP + proton in the cytosol. hydroxymethylpyrimidine kinase (ATP) (EC 2.7.1.49), encoded by B954_RS09220.
- 4-Amino-2-methyl-5-phosphomethylpyrimidine + ATP -> 2-Methyl-4-amino-5-hydroxymethylpyrimidine diphosphate + ADP in the cytosol. phosphomethylpyrimidine kinase (EC 2.7.4.7), encoded by 1224921.3.1003_18.peg.
- 2-Methyl-4-amino-5-hydroxymethylpyrimidine diphosphate + 4-Methyl-5-(2-phosphoethyl)-thiazole + proton -> Diphosphate + Thiamin monophosphate in the cytosol. thiamine-phosphate diphosphorylase (EC 2.5.1.3), encoded by B954_RS09210.
- Water + Thiamin monophosphate -> hydrogenphosphate + Thiamin in the cytosol. Thiamin Phosphatase (EC 3.1.3.1, 3.1.3.100, 3.1.3.2), no gene assigned.
- ATP + Thiamin -> AMP + proton + Thiamine diphosphate in the cytosol. Thiamin Pyrophosphokinase (Ec 2.7.6.2), encoded by B954_RS04585.
- Water + Thiamin -> 4-Amino-5-hydroxymethyl-2-methylpyrimidine + 4-Methyl-5-(2-hydroxyethyl)-thiazole + proton in the cytosol. thiaminase (EC 3.5.99.2), encoded by B954_RS09225.
- 4-Methyl-5-(2-hydroxyethyl)-thiazole + ATP -> 4-Methyl-5-(2-phosphoethyl)-thiazole + ADP + proton in the cytosol. hydroxyethylthiazole kinase (EC 2.7.1.50), encoded by B954_RS09215.
- 2-Methyl-4-amino-5-hydroxymethylpyrimidine diphosphate + 4-Methyl-5-[2-(phosphonooxy)ethyl]-1,3-thiazole-2-carboxylate + 2 proton <-> Carbon dioxide + Diphosphate + Thiamin monophosphate in the cytosol. Thiamine-phosphate diphosphorylase, encoded by 1224921.3.1001_5.peg.
- 5-amino-1-(5-phospho-D-ribosyl)imidazole + Water + Nicotinamide adenine dinucleotide -> 4-Amino-2-methyl-5-phosphomethylpyrimidine + 2 Formate + 3 proton + Nicotinamide adenine dinucleotide - reduced in the cytosol. 4-amino-2-methyl-5-phosphomethylpyrimidine synthetase, no gene assigned.
- Adenylyl-[ThiS protein] + S-sulfanylcysteine-[IscS protein] + Nicotinamide adenine dinucleotide phosphate - reduced <-> AMP + HS-[IscS protein] + Nicotinamide adenine dinucleotide phosphate + Thiocarboxy-[ThiS protein] in the cytosol. tRNA uracil 4-sulfurtransferase, encoded by 1224921.3.599_21.peg.
- ATP + L-cysteine + 1-deoxy-D-xylulose 5-phosphate + L-tyrosine -> 4-Hydroxy-benzyl alcohol + 4-Methyl-5-(2-phosphoethyl)-thiazole + L-alanine + AMP + Carbon dioxide + Water + proton + Diphosphate in the cytosol. thiazole phosphate synthesis, encoded by unknown genes and B954_RS06555.